A KEGG organism pathway
Organism: Ralstonia solanacearum UY031 (Prokaryotes > Bacteria > Betaproteobacteria > Ralstonia)
The steps and any description are KEGG's general ones. This genome's genes are matched to them by orthology.
Only part of this genome's gene assignments is listed here.

Reactions
Acetyl-CoA <=> Acetoacetyl-CoA. 2 Acetyl-CoA <=> CoA + Acetoacetyl-CoA (R00238, EC 2.3.1.16, 2.3.1.9). Catalysed by acetyl-CoA C-acetyltransferase: fadA_1 (RSUY_19540), bktB (RSUY_20700), phbA (RSUY_20750), fadI (RSUY_27230), thlA (RSUY_30060).
trans-Anhydromevalonate 5-phosphate => Isopentenyl phosphate. trans-Anhydromevalonate 5-phosphate <=> Isopentenyl phosphate + CO2 (R12895, EC 4.1.1.126). Catalysed by flavin prenyltransferase: ubiX (RSUY_05660).
4-(Cytidine 5'-diphospho)-2-C-methyl-D-erythritol => 2-Phospho-4-(cytidine 5'-diphospho)-2-C-methyl-D-erythritol. 4-(Cytidine 5'-diphospho)-2-C-methyl-D-erythritol + ATP <=> 2-Phospho-4-(cytidine 5'-diphospho)-2-C-methyl-D-erythritol + ADP (R05634, EC 2.7.1.148). Catalysed by 4-diphosphocytidyl-2-C-methyl-D-erythritol kinase: ispE (RSUY_28780).
2-C-Methyl-D-erythritol 2,4-cyclodiphosphate => 1-Hydroxy-2-methyl-2-butenyl 4-diphosphate. 2-C-Methyl-D-erythritol 2,4-cyclodiphosphate + 2 Reduced ferredoxin <=> 1-Hydroxy-2-methyl-2-butenyl 4-diphosphate + H2O + 2 Oxidized ferredoxin (R08689, EC 1.17.7.1). Catalysed by (E)-4-hydroxy-3-methylbut-2-enyl-diphosphate synthase: ispG (RSUY_16430).
2-C-Methyl-D-erythritol 2,4-cyclodiphosphate => 1-Hydroxy-2-methyl-2-butenyl 4-diphosphate. 1-Hydroxy-2-methyl-2-butenyl 4-diphosphate + H2O + Oxidized flavodoxin <=> 2-C-Methyl-D-erythritol 2,4-cyclodiphosphate + Reduced flavodoxin (R10859, EC 1.17.7.3). Catalysed by (E)-4-hydroxy-3-methylbut-2-enyl-diphosphate synthase: ispG.
1-Hydroxy-2-methyl-2-butenyl 4-diphosphate => Isopentenyl diphosphate. 1-Hydroxy-2-methyl-2-butenyl 4-diphosphate + 2 Reduced ferredoxin + 2 H+ <=> Isopentenyl diphosphate + 2 Oxidized ferredoxin + H2O (R05884, EC 1.17.7.4). Catalysed by 4-hydroxy-3-methylbut-2-en-1-yl diphosphate reductase: ispH (RSUY_25220).
1-Hydroxy-2-methyl-2-butenyl 4-diphosphate => Dimethylallyl diphosphate. Dimethylallyl diphosphate + 2 Oxidized ferredoxin + H2O <=> 1-Hydroxy-2-methyl-2-butenyl 4-diphosphate + 2 Reduced ferredoxin + 2 H+ (R08210, EC 1.17.7.4). Catalysed by 4-hydroxy-3-methylbut-2-en-1-yl diphosphate reductase: ispH.
trans,trans-Farnesyl diphosphate => di-trans,poly-cis-Undecaprenyl diphosphate. trans,trans-Farnesyl diphosphate + 8 Isopentenyl diphosphate <=> di-trans,poly-cis-Undecaprenyl diphosphate + 8 Diphosphate (R06447, EC 2.5.1.31). Catalysed by undecaprenyl diphosphate synthase: ispU (RSUY_18460).
trans,trans-Farnesyl diphosphate => all-trans-Octaprenyl diphosphate. trans,trans-Farnesyl diphosphate + 5 Isopentenyl diphosphate <=> all-trans-Octaprenyl diphosphate + 5 Diphosphate (R09248, EC 2.5.1.90). Catalysed by octaprenyl-diphosphate synthase: ispB (RSUY_06550).

The pathway described above: Terpenoid backbone biosynthesis - Ralstonia solanacearum UY031
KEGG pathway rsy00900
Class: Metabolism > Metabolism of terpenoids and polyketides
